# Purine metabolism - Escherichia coli O139:H28 E24377A (ETEC)
KEGG pathway ecw00230
Organism: Escherichia coli O139:H28 E24377A (ETEC) (Prokaryotes > Bacteria > Enterobacteria > Escherichia)
Genes are placed on KEGG's reference pathway by orthology. The organism may not use every step.
Class: Metabolism > Nucleotide metabolism

De novo purine biosynthesis, PRPP + glutamine => IMP (module M00048, complete in this genome)
1) 5-Phospho-alpha-D-ribose 1-diphosphate + L-Glutamine => 5-Phosphoribosylamine. 5-Phosphoribosylamine + Diphosphate + L-Glutamate <=> L-Glutamine + 5-Phospho-alpha-D-ribose 1-diphosphate + H2O (R01072, EC 2.4.2.14). Catalysed by amidophosphoribosyltransferase: purF (EcE24377A_2606).
2) 5-Phosphoribosylamine => 5'-Phosphoribosylglycinamide. ATP + 5-Phosphoribosylamine + Glycine <=> ADP + Orthophosphate + 5'-Phosphoribosylglycinamide (R04144, EC 6.3.4.13). Catalysed by phosphoribosylamine---glycine ligase: purD (EcE24377A_4548).
3) 5'-Phosphoribosylglycinamide => 5'-Phosphoribosyl-N-formylglycinamide. 10-Formyltetrahydrofolate + 5'-Phosphoribosylglycinamide <=> Tetrahydrofolate + 5'-Phosphoribosyl-N-formylglycinamide (R04325, EC 2.1.2.2). Catalysed by phosphoribosylglycinamide formyltransferase 1: purN (EcE24377A_2783). Alternatively: Formate + ATP + 5'-Phosphoribosylglycinamide <=> ADP + Orthophosphate + 5'-Phosphoribosyl-N-formylglycinamide (R06974, EC 6.3.1.21). Catalysed by phosphoribosylglycinamide formyltransferase 2: purT (EcE24377A_2079).
4) 5'-Phosphoribosyl-N-formylglycinamide => 2-(Formamido)-N1-(5'-phosphoribosyl)acetamidine. ATP + 5'-Phosphoribosyl-N-formylglycinamide + L-Glutamine + H2O <=> ADP + Orthophosphate + 2-(Formamido)-N1-(5'-phosphoribosyl)acetamidine + L-Glutamate (R04463, EC 6.3.5.3). Catalysed by phosphoribosylformylglycinamidine synthase: purL (EcE24377A_2842).
5) 2-(Formamido)-N1-(5'-phosphoribosyl)acetamidine => Aminoimidazole ribotide. ATP + 2-(Formamido)-N1-(5'-phosphoribosyl)acetamidine <=> ADP + Orthophosphate + Aminoimidazole ribotide (R04208, EC 6.3.3.1). Catalysed by phosphoribosylformylglycinamidine cyclo-ligase: purM (EcE24377A_2782).
6) Aminoimidazole ribotide => 5-Carboxyamino-1-(5-phospho-D-ribosyl)imidazole. ATP + Aminoimidazole ribotide + HCO3- <=> ADP + Orthophosphate + 5-Carboxyamino-1-(5-phospho-D-ribosyl)imidazole (R07404, EC 6.3.4.18). Catalysed by 5-(carboxyamino)imidazole ribonucleotide synthase: purK (EcE24377A_0560).
7) 5-Carboxyamino-1-(5-phospho-D-ribosyl)imidazole <=> 1-(5-Phospho-D-ribosyl)-5-amino-4-imidazolecarboxylate (R07405, EC 5.4.99.18). Catalysed by 5-(carboxyamino)imidazole ribonucleotide mutase: purE (EcE24377A_0562).
8) 1-(5-Phospho-D-ribosyl)-5-amino-4-imidazolecarboxylate <=> 1-(5'-Phosphoribosyl)-5-amino-4-(N-succinocarboxamide)-imidazole. ATP + 1-(5-Phospho-D-ribosyl)-5-amino-4-imidazolecarboxylate + L-Aspartate <=> ADP + Orthophosphate + 1-(5'-Phosphoribosyl)-5-amino-4-(N-succinocarboxamide)-imidazole (R04591, EC 6.3.2.6). Catalysed by phosphoribosylaminoimidazole-succinocarboxamide synthase: purC (EcE24377A_2757).
9) 1-(5'-Phosphoribosyl)-5-amino-4-(N-succinocarboxamide)-imidazole <=> 1-(5'-Phosphoribosyl)-5-amino-4-imidazolecarboxamide. 1-(5'-Phosphoribosyl)-5-amino-4-(N-succinocarboxamide)-imidazole <=> Fumarate + 1-(5'-Phosphoribosyl)-5-amino-4-imidazolecarboxamide (R04559, EC 4.3.2.2). Catalysed by adenylosuccinate lyase: purB (EcE24377A_1294).
10) 1-(5'-Phosphoribosyl)-5-amino-4-imidazolecarboxamide => 1-(5'-Phosphoribosyl)-5-formamido-4-imidazolecarboxamide. 10-Formyltetrahydrofolate + 1-(5'-Phosphoribosyl)-5-amino-4-imidazolecarboxamide <=> Tetrahydrofolate + 1-(5'-Phosphoribosyl)-5-formamido-4-imidazolecarboxamide (R04560, EC 2.1.2.3). Catalysed by phosphoribosylaminoimidazolecarboxamide formyltransferase / IMP cyclohydrolase: purH (EcE24377A_4550).
11) 1-(5'-Phosphoribosyl)-5-formamido-4-imidazolecarboxamide <=> IMP. IMP + H2O <=> 1-(5'-Phosphoribosyl)-5-formamido-4-imidazolecarboxamide (R01127, EC 3.5.4.10). Catalysed by phosphoribosylaminoimidazolecarboxamide formyltransferase / IMP cyclohydrolase: purH.

Adenine ribonucleotide degradation, AMP => Urate (module M00958, complete in this genome)
1) AMP => IMP. Reaction R00181. No gene is listed for this step.
2) IMP => Inosine. IMP + H2O <=> Inosine + Orthophosphate (R01126, EC 3.1.3.5, 3.1.3.-). Catalysed by 5'-nucleotidase: nagD (EcE24377A_0700); 5'/3'-nucleotidase: surE (EcE24377A_3045); 5'-nucleotidase / UDP-sugar diphosphatase: ushA (EcE24377A_0519); GMP/IMP 5'-nucleotidase: EcE24377A_3871.
3) From the substrate of step 1: AMP => Adenosine. AMP + H2O <=> Adenosine + Orthophosphate (R00183, EC 3.1.3.5). Catalysed by 5'-nucleotidase: nagD; 5'/3'-nucleotidase: surE; 5'-nucleotidase / UDP-sugar diphosphatase: ushA.
4) Adenosine => Inosine. Adenosine + H2O <=> Inosine + Ammonia (R01560, EC 3.5.4.4). Catalysed by adenosine deaminase: add (EcE24377A_1831); purine-nucleoside/S-methyl-5'-thioadenosine phosphorylase / adenosine deaminase: EcE24377A_2879.
5) Inosine <=> Hypoxanthine. Inosine + Orthophosphate <=> Hypoxanthine + alpha-D-Ribose 1-phosphate (R01863, EC 2.4.2.1). Catalysed by purine-nucleoside phosphorylase: deoD (EcE24377A_4983); purine-nucleoside/S-methyl-5'-thioadenosine phosphorylase / adenosine deaminase: EcE24377A_2879; purine/pyrimidine-nucleoside phosphorylase: EcE24377A_0418.
6) Hypoxanthine => Xanthine. Hypoxanthine + NAD+ + H2O <=> Xanthine + NADH + H+ (R01768, EC 1.17.1.4). Catalysed by xanthine dehydrogenase molybdenum-binding subunit: xdhA (EcE24377A_3191); xanthine dehydrogenase YagR molybdenum-binding subunit: EcE24377A_0295; xanthine dehydrogenase YagS FAD-binding subunit: EcE24377A_0296; xanthine dehydrogenase FAD-binding subunit: xdhB (EcE24377A_3192); xanthine dehydrogenase iron-sulfur-binding subunit: xdhC (EcE24377A_3193); xanthine dehydrogenase YagT iron-sulfur-binding subunit: EcE24377A_0297.
7) Xanthine => Urate. Xanthine + NAD+ + H2O <=> Urate + NADH + H+ (R02103, EC 1.17.1.4). Catalysed by xanthine dehydrogenase molybdenum-binding subunit: xdhA; xanthine dehydrogenase YagR molybdenum-binding subunit: EcE24377A_0295; xanthine dehydrogenase YagS FAD-binding subunit: EcE24377A_0296; xanthine dehydrogenase FAD-binding subunit: xdhB; xanthine dehydrogenase iron-sulfur-binding subunit: xdhC; xanthine dehydrogenase YagT iron-sulfur-binding subunit: EcE24377A_0297.

Guanine ribonucleotide biosynthesis, IMP => GDP,GTP (module M00050, complete in this genome)
1) IMP => Xanthosine 5'-phosphate. IMP + NAD+ + H2O <=> Xanthosine 5'-phosphate + NADH + H+ (R01130, EC 1.1.1.205). Catalysed by IMP dehydrogenase: guaB (EcE24377A_2792).
2) Xanthosine 5'-phosphate => GMP. ATP + Xanthosine 5'-phosphate + Ammonia <=> AMP + Diphosphate + GMP (R01230, EC 6.3.5.2). Catalysed by GMP synthase (glutamine-hydrolysing): guaA (EcE24377A_2791). Alternatively: ATP + Xanthosine 5'-phosphate + L-Glutamine + H2O <=> AMP + Diphosphate + GMP + L-Glutamate (R01231, EC 6.3.5.2). Catalysed by GMP synthase (glutamine-hydrolysing): guaA.
3) GMP <=> GDP. ATP + GMP <=> ADP + GDP (R00332, EC 2.7.4.8). Catalysed by guanylate kinase: gmk (EcE24377A_4151).
4) GDP <=> GTP. ATP + GDP <=> ADP + GTP (R00330, EC 2.7.4.6). Catalysed by nucleoside-diphosphate kinase: ndk (EcE24377A_2802).

Adenine ribonucleotide biosynthesis, IMP => ADP,ATP (module M00049, complete in this genome)
1) IMP => N6-(1,2-Dicarboxyethyl)-AMP. GTP + IMP + L-Aspartate <=> GDP + Orthophosphate + N6-(1,2-Dicarboxyethyl)-AMP (R01135, EC 6.3.4.4). Catalysed by adenylosuccinate synthase: purA (EcE24377A_4736).
2) N6-(1,2-Dicarboxyethyl)-AMP => AMP. N6-(1,2-Dicarboxyethyl)-AMP <=> Fumarate + AMP (R01083, EC 4.3.2.2). Catalysed by adenylosuccinate lyase: purB.
3) AMP <=> ADP. ATP + AMP <=> 2 ADP (R00127, EC 2.7.4.3). Catalysed by adenylate kinase: adk (EcE24377A_0513).
4) ADP <=> ATP. ATP + NDP <=> ADP + Nucleoside triphosphate (R00331, EC 2.7.4.6). Catalysed by nucleoside-diphosphate kinase: ndk.

Deoxyribonucleotide biosynthesis, ADP/GDP/CDP/UDP => dATP/dGTP/dCTP/dUTP (module M00053, complete in this genome)
1) ADP => dADP. dADP + Thioredoxin disulfide + H2O <=> Thioredoxin + ADP (R02017, EC 1.17.4.1). Catalysed by ribonucleoside-diphosphate reductase alpha chain: nrdA (EcE24377A_2531), nrdE (EcE24377A_2956); ribonucleoside-diphosphate reductase beta chain: nrdB (EcE24377A_2532), nrdF (EcE24377A_2957).
2) dADP <=> dATP. ATP + dADP <=> ADP + dATP (R01137, EC 2.7.4.6). Catalysed by nucleoside-diphosphate kinase: ndk.
3) New starting compound: GDP => dGDP. dGDP + Thioredoxin disulfide + H2O <=> GDP + Thioredoxin (R02019, EC 1.17.4.1). Catalysed by ribonucleoside-diphosphate reductase alpha chain: nrdA, nrdE; ribonucleoside-diphosphate reductase beta chain: nrdB, nrdF.
4) dGDP <=> dGTP. ATP + dGDP <=> ADP + dGTP (R01857, EC 2.7.4.6). Catalysed by nucleoside-diphosphate kinase: ndk.
5) New starting compound: CDP => dCDP. dCDP + Thioredoxin disulfide + H2O <=> Thioredoxin + CDP (R02024, EC 1.17.4.1). Catalysed by ribonucleoside-diphosphate reductase alpha chain: nrdA, nrdE; ribonucleoside-diphosphate reductase beta chain: nrdB, nrdF.
6) dCDP => dCTP. ATP + dCDP <=> ADP + dCTP (R02326, EC 2.7.4.6). Catalysed by nucleoside-diphosphate kinase: ndk.
7) New starting compound: UDP => dUDP. dUDP + Thioredoxin disulfide + H2O <=> Thioredoxin + UDP (R02018, EC 1.17.4.1). Catalysed by ribonucleoside-diphosphate reductase alpha chain: nrdA, nrdE; ribonucleoside-diphosphate reductase beta chain: nrdB, nrdF.
8) dUDP => dUTP. ATP + dUDP <=> ADP + dUTP (R02331, EC 2.7.4.6). Catalysed by nucleoside-diphosphate kinase: ndk.

Guanine ribonucleotide degradation, GMP => Urate (module M00959, complete in this genome)
1) GMP => Guanosine. GMP + H2O <=> Guanosine + Orthophosphate (R01227, EC 3.1.3.5, 3.1.3.-). Catalysed by 5'-nucleotidase: nagD; 5'/3'-nucleotidase: surE; 5'-nucleotidase / UDP-sugar diphosphatase: ushA; GMP/IMP 5'-nucleotidase: EcE24377A_3871.
2) Guanosine <=> Guanine. Guanosine + Orthophosphate <=> Guanine + alpha-D-Ribose 1-phosphate (R02147, EC 2.4.2.1). Catalysed by purine-nucleoside phosphorylase: deoD; purine-nucleoside/S-methyl-5'-thioadenosine phosphorylase / adenosine deaminase: EcE24377A_2879; purine/pyrimidine-nucleoside phosphorylase: EcE24377A_0418.
3) Guanine => Xanthine. Guanine + H2O <=> Xanthine + Ammonia (R01676, EC 3.5.4.3). Catalysed by guanine deaminase: guaD (EcE24377A_3209).
4) Xanthine => Urate. Reaction R02103 (xdhA, EcE24377A_0295, EcE24377A_0296, xdhB, xdhC, EcE24377A_0297), as in step 7 of module M00958.

Further reactions
- 5-Hydroxyisourate => 5-Hydroxy-2-oxo-4-ureido-2,5-dihydro-1H-imidazole-5-carboxylate. 5-Hydroxyisourate + H2O <=> 5-Hydroxy-2-oxo-4-ureido-2,5-dihydro-1H-imidazole-5-carboxylate (R06601, EC 3.5.2.17). Catalysed by 5-hydroxyisourate hydrolase: EcE24377A_2201.
- (S)-Allantoin <=> Allantoate. (S)-Allantoin + H2O <=> Allantoate (R02425, EC 3.5.2.5). Catalysed by allantoinase: allB (EcE24377A_0548).
- D-Ribose 5-phosphate => 5-Phospho-alpha-D-ribose 1-diphosphate. ATP + D-Ribose 5-phosphate <=> AMP + 5-Phospho-alpha-D-ribose 1-diphosphate (R01049, EC 2.7.6.1). Catalysed by ribose-phosphate pyrophosphokinase: prs (EcE24377A_1355).
- 1-(5'-Phosphoribosyl)-5-amino-4-imidazolecarboxamide <=> 5-Amino-4-imidazolecarboxyamide. 1-(5'-Phosphoribosyl)-5-amino-4-imidazolecarboxamide + Diphosphate <=> 5-Amino-4-imidazolecarboxyamide + 5-Phospho-alpha-D-ribose 1-diphosphate (R04378, EC 2.4.2.7). Catalysed by adenine phosphoribosyltransferase: apt (EcE24377A_0506).
- AMP => Adenine. AMP + H2O <=> Adenine + D-Ribose 5-phosphate (R00182, EC 3.2.2.4). Catalysed by AMP nucleosidase: amn (EcE24377A_2264); pyrimidine/purine-5'-nucleotide nucleosidase: EcE24377A_3100.
- Adenine => Hypoxanthine. Adenine + H2O <=> Hypoxanthine + Ammonia (R01244, EC 3.5.4.2). Catalysed by adenine deaminase: ade (EcE24377A_4173).
- Hypoxanthine => IMP. IMP + Diphosphate <=> Hypoxanthine + 5-Phospho-alpha-D-ribose 1-diphosphate (R01132, EC 2.4.2.8). Catalysed by hypoxanthine phosphoribosyltransferase: hpt (EcE24377A_0127).
- Adenine <=> Deoxyadenosine. Deoxyadenosine + Orthophosphate <=> Adenine + 2-Deoxy-D-ribose 1-phosphate (R02557, EC 2.4.2.1). Catalysed by purine-nucleoside phosphorylase: deoD.
- dAMP <=> dADP. ATP + dAMP <=> ADP + dADP (R01547, EC 2.7.4.3). Catalysed by adenylate kinase: adk.
- dAMP <=> Deoxyadenosine. dAMP + H2O <=> Deoxyadenosine + Orthophosphate (R02088, EC 3.1.3.5, 3.1.3.89). Catalysed by 5'-nucleotidase: nagD; 5'/3'-nucleotidase: surE; 5'-deoxynucleotidase: yfbR (EcE24377A_2584); 5'-nucleotidase / UDP-sugar diphosphatase: ushA.
- Deoxyadenosine => Deoxyinosine. Deoxyadenosine + H2O <=> Deoxyinosine + Ammonia (R02556, EC 3.5.4.4). Catalysed by adenosine deaminase: add.
- Deoxyinosine <=> Hypoxanthine. Deoxyinosine + Orthophosphate <=> Hypoxanthine + 2-Deoxy-D-ribose 1-phosphate (R02748, EC 2.4.2.1). Catalysed by purine-nucleoside phosphorylase: deoD.
- AMP <=> Adenine. AMP + Diphosphate <=> Adenine + 5-Phospho-alpha-D-ribose 1-diphosphate (R00190, EC 2.4.2.7). Catalysed by adenine phosphoribosyltransferase: apt.
- Inosine <=> IMP. ATP + Inosine <=> ADP + IMP (R01131, EC 2.7.1.73). Catalysed by inosine kinase: gsk (EcE24377A_0516).
- Adenosine <=> Adenine. Adenosine + Orthophosphate <=> Adenine + alpha-D-Ribose 1-phosphate (R01561, EC 2.4.2.1). Catalysed by purine-nucleoside phosphorylase: deoD; purine-nucleoside/S-methyl-5'-thioadenosine phosphorylase / adenosine deaminase: EcE24377A_2879; purine/pyrimidine-nucleoside phosphorylase: EcE24377A_0418.
- Xanthine => Xanthosine 5'-phosphate. Xanthosine 5'-phosphate + Diphosphate <=> Xanthine + 5-Phospho-alpha-D-ribose 1-diphosphate (R02142, EC 2.4.2.22, 2.4.2.8). Catalysed by hypoxanthine phosphoribosyltransferase: hpt; xanthine phosphoribosyltransferase: gpt (EcE24377A_0270).
- Xanthosine 5'-phosphate => Xanthosine. Xanthosine 5'-phosphate + H2O <=> Xanthosine + Orthophosphate (R02719, EC 3.1.3.5). Catalysed by 5'-nucleotidase: nagD; 5'/3'-nucleotidase: surE; 5'-nucleotidase / UDP-sugar diphosphatase: ushA.
- Xanthosine <=> Xanthine. Xanthosine + Orthophosphate <=> Xanthine + alpha-D-Ribose 1-phosphate (R02297, EC 2.4.2.1). Catalysed by purine-nucleoside phosphorylase: deoD; purine/pyrimidine-nucleoside phosphorylase: EcE24377A_0418.
- Allantoate => (S)-Ureidoglycine. Allantoate + H2O <=> (S)-Ureidoglycine + Ammonia + CO2 (R02423, EC 3.5.3.9). Catalysed by allantoate deiminase: allC (EcE24377A_0554).
- (S)-Ureidoglycine => (S)-Ureidoglycolate. (S)-Ureidoglycine + H2O <=> (S)-Ureidoglycolate + Ammonia (R05554, EC 3.5.3.26). Catalysed by (S)-ureidoglycine aminohydrolase: EcE24377A_0553.
- (S)-Ureidoglycolate <=> Urea + Glyoxylate. (S)-Ureidoglycolate <=> Glyoxylate + Urea (R00776, EC 4.3.2.3). Catalysed by ureidoglycolate lyase: allA (EcE24377A_0542).
- (S)-Ureidoglycolate => Oxalureate. (S)-Ureidoglycolate + NAD+ <=> Oxalureate + NADH + H+ (R02935, EC 1.1.1.350). Catalysed by ureidoglycolate dehydrogenase (NAD+): allD (EcE24377A_0555).
- Oxalureate => Oxamate + Carbamoyl phosphate. Carbamoyl phosphate + Oxamate <=> Orthophosphate + Oxalureate (R02937, EC 2.1.3.5). Catalysed by oxamate carbamoyltransferase subunit AllF: EcE24377A_0556; oxamate carbamoyltransferase subunit AllG: EcE24377A_0557; oxamate carbamoyltransferase subunit AllH: EcE24377A_0558.
- Carbamoyl phosphate => HCO3- + Ammonia. ATP + Ammonia + HCO3- <=> ADP + Carbamoyl phosphate + H2O (R00150, EC 2.7.2.2). Catalysed by carbamate kinase: EcE24377A_0341, arcC (EcE24377A_0559), EcE24377A_3199.
- (S)-Ureidoglycolate => Oxalureate. (S)-Ureidoglycolate + NADP+ <=> Oxalureate + NADPH + H+ (R02936, EC 1.1.1.154). Catalysed by ureidoglycolate dehydrogenase (NAD+): allD.
- P1,P4-Bis(5'-adenosyl)tetraphosphate => ADP. P1,P4-Bis(5'-adenosyl)tetraphosphate + H2O <=> 2 ADP (R00125, EC 3.6.1.41). Catalysed by bis(5'-nucleosyl)-tetraphosphatase (symmetrical): apaH (EcE24377A_0053).
- ATP => AMP. ATP + H2O <=> AMP + Diphosphate (R00087, EC 3.6.1.9). Catalysed by nucleoside triphosphate diphosphatase: EcE24377A_3085.
- ATP => 3',5'-Cyclic AMP. ATP <=> 3',5'-Cyclic AMP + Diphosphate (R00089, EC 4.6.1.1). Catalysed by adenylate cyclase, class 1: cyaA (EcE24377A_4321).
- 3',5'-Cyclic AMP => AMP. 3',5'-Cyclic AMP + H2O <=> AMP (R00191, EC 3.1.4.53). Catalysed by 3',5'-cyclic-AMP phosphodiesterase: icc (EcE24377A_3496).
- ATP => dATP. ATP + Formate <=> dATP + CO2 + H2O (R11634, EC 1.1.98.6). Catalysed by ribonucleoside-triphosphate reductase (formate): nrdD (EcE24377A_4809).
- GMP => IMP. IMP + Ammonia + NADP+ <=> GMP + NADPH + H+ (R01134, EC 1.7.1.7). Catalysed by GMP reductase: guaC (EcE24377A_0106).
- GMP <=> Guanosine. ATP + Guanosine <=> ADP + GMP (R01228, EC 2.7.1.73). Catalysed by inosine kinase: gsk.
- Guanine => GMP. GMP + Diphosphate <=> Guanine + 5-Phospho-alpha-D-ribose 1-diphosphate (R01229, EC 2.4.2.22, 2.4.2.8). Catalysed by hypoxanthine phosphoribosyltransferase: hpt; xanthine phosphoribosyltransferase: gpt.
- dGTP => dGMP. dGTP + H2O <=> dGMP + Diphosphate (R01855, EC 3.6.1.-). Catalysed by XTP/dITP diphosphohydrolase: rdgB (EcE24377A_3298).
- dGMP <=> Deoxyguanosine. dGMP + H2O <=> Deoxyguanosine + Orthophosphate (R01968, EC 3.1.3.5, 3.1.3.89). Catalysed by 5'-nucleotidase: nagD; 5'/3'-nucleotidase: surE; 5'-deoxynucleotidase: yfbR; 5'-nucleotidase / UDP-sugar diphosphatase: ushA.
- dGMP <=> dGDP. ATP + dGMP <=> ADP + dGDP (R02090, EC 2.7.4.8). Catalysed by guanylate kinase: gmk.
- N6-Succino-2-amino-2'-deoxyadenylate => dZMP. N6-Succino-2-amino-2'-deoxyadenylate <=> dZMP + Fumarate (R12851, EC 4.3.2.2). Catalysed by adenylosuccinate lyase: purB.
- dZMP => dZDP. dZMP + ATP <=> dZDP + ADP (R12852, EC 2.7.4.8). Catalysed by guanylate kinase: gmk.
- dZDP => dZTP. dZDP + ATP <=> dZTP + ADP (R12853, EC 2.7.4.6). Catalysed by nucleoside-diphosphate kinase: ndk.
- Deoxyguanosine <=> Guanine. Deoxyguanosine + Orthophosphate <=> Guanine + 2-Deoxy-D-ribose 1-phosphate (R01969, EC 2.4.2.1). Catalysed by purine-nucleoside phosphorylase: deoD.
- dGTP => Deoxyguanosine. dGTP + H2O <=> Deoxyguanosine + Triphosphate (R01856, EC 3.1.5.1). Catalysed by dGTPase: dgt (EcE24377A_0165).
- GTP => GMP. GTP + H2O <=> GMP + Diphosphate (R00426, EC 3.6.1.9). Catalysed by nucleoside triphosphate diphosphatase: EcE24377A_3085.
- GTP => Guanosine 3'-diphosphate 5'-triphosphate. ATP + GTP <=> AMP + Guanosine 3'-diphosphate 5'-triphosphate (R00429, EC 2.7.6.5). Catalysed by GTP pyrophosphokinase: relA (EcE24377A_3088); GTP diphosphokinase / guanosine-3',5'-bis(diphosphate) 3'-diphosphatase: spoT (EcE24377A_4153).
- Guanosine 3'-diphosphate 5'-triphosphate <=> Guanosine 3',5'-bis(diphosphate). Guanosine 3'-diphosphate 5'-triphosphate + H2O <=> Guanosine 3',5'-bis(diphosphate) + Orthophosphate (R03409, EC 3.6.1.11, 3.6.1.40). Catalysed by exopolyphosphatase / guanosine-5'-triphosphate,3'-diphosphate pyrophosphatase: ppx (EcE24377A_2785), gppA (EcE24377A_4289).
- Guanosine 3',5'-bis(diphosphate) <=> GDP. Guanosine 3',5'-bis(diphosphate) + H2O <=> GDP + Diphosphate (R00336, EC 3.1.7.2). Catalysed by GTP diphosphokinase / guanosine-3',5'-bis(diphosphate) 3'-diphosphatase: spoT.
- GTP => 3',5'-Cyclic GMP. GTP <=> 3',5'-Cyclic GMP + Diphosphate (R00434, EC 4.6.1.1). Catalysed by adenylate cyclase, class 1: cyaA.
- GTP => dGTP. GTP + Formate <=> dGTP + CO2 + H2O (R11633, EC 1.1.98.6). Catalysed by ribonucleoside-triphosphate reductase (formate): nrdD.
- ITP => IDP. ITP + H2O <=> IDP + Orthophosphate (R00719, EC 3.6.1.73). Catalysed by inosine/xanthosine triphosphatase: EcE24377A_4993.
- IDP <=> ITP. ATP + IDP <=> ADP + ITP (R00722, EC 2.7.4.6). Catalysed by nucleoside-diphosphate kinase: ndk.
- ITP => IMP. ITP + H2O <=> IMP + Diphosphate (R00720, EC 3.6.1.66). Catalysed by XTP/dITP diphosphohydrolase: rdgB; nucleoside triphosphate diphosphatase: EcE24377A_3085.
- ADP-ribose => D-Ribose 5-phosphate. ADP-ribose + H2O <=> AMP + D-Ribose 5-phosphate (R01054, EC 3.6.1.13, 3.6.1.-). Catalysed by ADP-ribose diphosphatase: EcE24377A_3498; ADP compounds hydrolase: nudE (EcE24377A_3868).
- alpha-D-Ribose 1-phosphate <=> D-Ribose 5-phosphate (R01057, EC 5.4.2.2, 5.4.2.7). Catalysed by phosphoglucomutase: pgm (EcE24377A_0716); phosphopentomutase: EcE24377A_3849, deoB (EcE24377A_4982).
- XTP => Xanthosine 5'-phosphate. XTP + H2O <=> Xanthosine 5'-phosphate + Diphosphate (R02720, EC 3.6.1.66). Catalysed by XTP/dITP diphosphohydrolase: rdgB.
- dIDP <=> dITP. ATP + dIDP <=> ADP + dITP (R03530, EC 2.7.4.6). Catalysed by nucleoside-diphosphate kinase: ndk.
- dITP => 2'-Deoxyinosine 5'-phosphate. dITP + H2O <=> 2'-Deoxyinosine 5'-phosphate + Diphosphate (R03531, EC 3.6.1.66). Catalysed by XTP/dITP diphosphohydrolase: rdgB.
- 2',3'-Cyclic AMP => 3'-AMP. 2',3'-Cyclic AMP + H2O <=> 3'-AMP (R03537, EC 3.1.4.16). Catalysed by 2',3'-cyclic-nucleotide 2'-phosphodiesterase / 3'-nucleotidase: cpdB (EcE24377A_4783).
- 3'-AMP => Adenosine. 3'-AMP + H2O <=> Adenosine + Orthophosphate (R01562, EC 3.1.3.6). Catalysed by 2',3'-cyclic-nucleotide 2'-phosphodiesterase / 3'-nucleotidase: cpdB; 5'/3'-nucleotidase: surE.
- 2',3'-Cyclic GMP => Guanosine 3'-phosphate. 2',3'-Cyclic GMP + H2O <=> Guanosine 3'-phosphate (R05135, EC 3.1.4.16). Catalysed by 2',3'-cyclic-nucleotide 2'-phosphodiesterase / 3'-nucleotidase: cpdB.
- Guanosine 3'-phosphate => Guanosine. Guanosine 3'-phosphate + H2O <=> Guanosine + Orthophosphate (R02148, EC 3.1.3.6). Catalysed by 2',3'-cyclic-nucleotide 2'-phosphodiesterase / 3'-nucleotidase: cpdB; 5'/3'-nucleotidase: surE.
- Sulfate => Adenylyl sulfate. ATP + Sulfate <=> Diphosphate + Adenylyl sulfate (R00529, EC 2.7.7.4). Catalysed by sulfate adenylyltransferase subunit 1: cysN (EcE24377A_3052); sulfate adenylyltransferase subunit 2: cysD (EcE24377A_3053).
- Adenylyl sulfate => 3'-Phosphoadenylyl sulfate. ATP + Adenylyl sulfate <=> ADP + 3'-Phosphoadenylyl sulfate (R00509, EC 2.7.1.25). Catalysed by adenylylsulfate kinase: cysC (EcE24377A_3051).

Modules complete in this genome
- De novo purine biosynthesis, PRPP + glutamine => IMP (M00048)
- Adenine ribonucleotide biosynthesis, IMP => ADP,ATP (M00049)
- Guanine ribonucleotide biosynthesis, IMP => GDP,GTP (M00050)
- Deoxyribonucleotide biosynthesis, ADP/GDP/CDP/UDP => dATP/dGTP/dCTP/dUTP (M00053)
- PRPP biosynthesis, ribose-5P => PRPP (M00005)
- Guanine ribonucleotide degradation, GMP => Urate (M00959)
- Adenine ribonucleotide degradation, AMP => Urate (M00958)
